Propanoate metabolism in Campylobacter jejuni subsp jejuni 260 94
Subsystem of AGORA2 Campylobacter jejuni subsp jejuni 260 94, a genome-scale metabolic model of Campylobacter jejuni subsp jejuni 260 94, version 2.01. It holds 9 reactions and 14 genes.

1. 2-Hydroxybutyrate:NAD+ Oxidoreductase, EC 1.1.1.27
   2-Hydroxybutyrate + NAD+ ⇌ 2-Oxobutanoate + H+ + NADH  (cytosol)
   Genes: CJJ26094_RS07340 or WP_002853523.1

2. ATP:branched-chain-fatty-acid 1-phosphotransferase
   ATP + H+ + Isobutyrate, 2-Methylpropanoate ⇌ 2-Methylpropanoyl phosphate + ADP  (cytosol)
   Genes: WP_002854935.1

3. 2-methylcitrate dehydratase, EC 4.2.1.79
   2-methylcitrate(3-) → (Z)-but-2-ene-1,2,3-tricarboxylate + H2O  (cytosol)
   Genes: WP_002855354.1

4. 3-Oxopropanoate:NADP+ oxidoreductase (decarboxylating, CoA-acetylating)
   CoA + 3-oxopropanoate + NADP+ ⇌ H+ + Malonyl-CoA + NADPH  (cytosol)
   Genes: CJJ26094_RS06660 or WP_002853704.1

5. Malonyl CoA pyruvate carboxytransferase
   Malonyl-CoA + Pyruvate ⇌ Acetyl-CoA + Oxaloacetate  (cytosol)
   Genes: WP_002853866.1 or CJJ26094_RS07020

6. S 2 Methyl 3 oxopropanoyl CoA pyruvate carboxyltransferase
   (S)-methylmalonyl-CoA(5-) + Pyruvate ⇌ Oxaloacetate + Propanoyl-CoA  (cytosol)
   Genes: CJJ26094_RS07020 or WP_002853866.1

7. Phosphate acetyltransferase, EC 2.3.1.8
   phosphate + Propanoyl-CoA → CoA + Propanoyl phosphate  (cytosol)
   Genes: WP_002855037.1 or CJJ26094_RS03830

8. Propionate kinase, EC 2.7.2.1
   ADP + Propanoyl phosphate ⇌ ATP + Propionate  (cytosol)
   Genes: CJJ26094_RS03835 or WP_002855173.1

9. Acetate Coenzyme A Ligase (ADP-Forming), EC 6.2.1.13
   ATP + CoA + Propionate → ADP + phosphate + Propanoyl-CoA  (cytosol)
   Genes: unknown gene and (WP_002855506.1 or CJJ26094_RS02555)